# Cardiolipin Biosynthesis CL(18:2(9Z,12Z)/22:5(7Z,10Z,13Z,16Z,19Z)/20:4(5Z,8Z,11Z,14Z)/18:2(9Z,12Z)) (SMP0079709, PW080725)

Organism: Bos taurus
Category: Metabolic

## Summary
Cardiolipin (CL) is an important component of the inner mitochondrial membrane where it constitutes about 20% of the total lipid composition. It is essential for the optimal function of numerous enzymes that are involved in mitochondrial energy metabolism. (Wikipedia) Cardiolipin biosynthesis occurs mainly in the mitochondria, but there also exists an alternative synthesis route for CDP-diacylglycerol that takes place in the endoplasmic reticulum. This second route may supplement this pathway. All membrane-localized enzymes are coloured dark green in the image. First, dihydroxyacetone phosphate (or glycerone phosphate) from glycolysis is used by the cytosolic enzyme glycerol-3-phosphate dehydrogenase [NAD(+)] to synthesize sn-glycerol 3-phosphate. Second, the mitochondrial outer membrane enzyme glycerol-3-phosphate acyltransferase esterifies an acyl-group to the sn-1 position of sn-glycerol 3-phosphate to form 1-acyl-sn-glycerol 3-phosphate (lysophosphatidic acid or LPA). Third, the enzyme 1-acyl-sn-glycerol-3-phosphate acyltransferase converts LPA into phosphatidic acid (PA or 1,2-diacyl-sn-glycerol 3-phosphate) by esterifying an acyl-group to the sn-2 position of the glycerol backbone. PA is then transferred to the inner mitochondrial membrane to continue cardiolipin synthesis. Fourth, magnesium-dependent phosphatidate cytidylyltransferase catalyzes the conversion of PA into CDP-diacylglycerol. Fifth, CDP-diacylglycerol--glycerol-3-phosphate 3-phosphatidyltransferase synthesizes phosphatidylglycerophosphate (PGP). Sixth, phosphatidylglycerophosphatase and protein-tyrosine phosphatase dephosphorylates PGP to form phosphatidylglycerol (PG). Last, cardiolipin synthase catalyzes the synthesis of cardiolipin by transferring a phosphatidyl group from a second CDP-diacylglycerol to PG. It requires a divalent metal cation cofactor.

## Proteins
Glycerol-3-phosphate dehydrogenase [NAD(+)], cytoplasmic (GPD1, Q5EA88); Phosphatidate cytidylyltransferase 2 (CDS2, A0JNC1); Dihydroxyacetone phosphate acyltransferase (GNPAT, A4IF87); CDP-diacylglycerol--glycerol-3-phosphate 3-phosphatidyltransferase, mitochondrial (PGS1, Q2KJ28); CRLS1 protein (CRLS1, A5PJS7); Protein tyrosine phosphatase, mitochondrial 1 (PTPMT1, Q2NKZ7); 1-acyl-sn-glycerol-3-phosphate acyltransferase delta (AGPAT4, Q5E9R2)

## Metabolites
CDP-DG(18:2(9Z,12Z)/22:5(7Z,10Z,13Z,16Z,19Z)); CDP-DG(20:4(5Z,8Z,11Z,14Z)/18:2(9Z,12Z)); CL(18:2(9Z,12Z)/22:5(7Z,10Z,13Z,16Z,19Z)/20:4(5Z,8Z,11Z,14Z)/18:2(9Z,12Z)); Clupanodonoyl-CoA; Coenzyme A; Cytidine monophosphate; Cytidine triphosphate; Dihydroxyacetone phosphate; Glycerol 3-phosphate; Hydrogen Ion; LPA(18:2(9Z,12Z)/0:0); Linoleoyl-CoA; NAD; NADH; PA(18:2(9Z,12Z)/22:5(7Z,10Z,13Z,16Z,19Z)); PG(18:2(9Z,12Z)/22:5(7Z,10Z,13Z,16Z,19Z)); PGP(18:2(9Z,12Z)/22:5(7Z,10Z,13Z,16Z,19Z)); Phosphate; Pyrophosphate; Water

## Reactions and transport
1. NADH + Dihydroxyacetone phosphate + Hydrogen Ion => NAD + Glycerol 3-phosphate; enzyme: Glycerol-3-phosphate dehydrogenase [NAD(+)], cytoplasmic (GPD1)
2. Linoleoyl-CoA + Glycerol 3-phosphate => Coenzyme A + LPA(18:2(9Z,12Z)/0:0); enzyme: Dihydroxyacetone phosphate acyltransferase (GNPAT)
3. Clupanodonoyl-CoA + LPA(18:2(9Z,12Z)/0:0) => Coenzyme A + PA(18:2(9Z,12Z)/22:5(7Z,10Z,13Z,16Z,19Z)); enzyme: 1-acyl-sn-glycerol-3-phosphate acyltransferase delta (AGPAT4)
4. Transport: PA(18:2(9Z,12Z)/22:5(7Z,10Z,13Z,16Z,19Z)) [Mitochondrial Outer Membrane] => PA(18:2(9Z,12Z)/22:5(7Z,10Z,13Z,16Z,19Z)) [Mitochondrial Inner Membrane]
5. PA(18:2(9Z,12Z)/22:5(7Z,10Z,13Z,16Z,19Z)) + Cytidine triphosphate => CDP-DG(18:2(9Z,12Z)/22:5(7Z,10Z,13Z,16Z,19Z)) + Pyrophosphate; enzyme: Phosphatidate cytidylyltransferase 2 (CDS2); EC 2.7.7.41
6. CDP-DG(18:2(9Z,12Z)/22:5(7Z,10Z,13Z,16Z,19Z)) + Glycerol 3-phosphate => Cytidine monophosphate + PGP(18:2(9Z,12Z)/22:5(7Z,10Z,13Z,16Z,19Z)); enzyme: CDP-diacylglycerol--glycerol-3-phosphate 3-phosphatidyltransferase, mitochondrial (PGS1); EC 2.7.8.5
7. Water + PGP(18:2(9Z,12Z)/22:5(7Z,10Z,13Z,16Z,19Z)) => PG(18:2(9Z,12Z)/22:5(7Z,10Z,13Z,16Z,19Z)) + Phosphate; enzyme: Protein tyrosine phosphatase, mitochondrial 1 (PTPMT1)
8. CDP-DG(20:4(5Z,8Z,11Z,14Z)/18:2(9Z,12Z)) + PG(18:2(9Z,12Z)/22:5(7Z,10Z,13Z,16Z,19Z)) => CL(18:2(9Z,12Z)/22:5(7Z,10Z,13Z,16Z,19Z)/20:4(5Z,8Z,11Z,14Z)/18:2(9Z,12Z)) + Cytidine monophosphate; enzyme: CRLS1 protein (CRLS1)

## Linked pathways
Glycolysis via Dihydroxyacetone phosphate